Complex Alcohol Metabolism in Saccharomyces cerevisiae
Subsystem of Lahtvee2016 - Automatically generated model for S. cerevisiae - osmo600_1 (BioModels MODEL1511100015), a genome-scale metabolic model of Saccharomyces cerevisiae. It holds 8 reactions.

reaction | equation | compartment | EC | gene rule | PMID
r170_OLD: aldehyde dehydrogenase (2-methylbutanol, NADP) | NADPH + 2-methylbutyraldehyde → NADP(+) + 2-methyl-1-butanol | cytosol | - | - | -
r978_OLD: Alcohol Acetyltransferase (2-methylbutanol) | acetyl-CoA + 2-methyl-1-butanol → CoA + 2-methylbutyl acetate | cytosol | - | - | -
r93_OLD: Isoamyl acetate-hydrolyzing esterase | isoamyl acetate + H2O → acetate + Isoamyl alcohol | cytosol | - | - | -
r977_OLD: Alcohol Acetyltransferase (isoamyl alcohol) | acetyl-CoA + Isoamyl alcohol → CoA + isoamyl acetate | cytosol | - | - | -
r94_OLD: Isobutyl acetate-hydrolyzing esterase | isobutyl acetate + H2O ⇌ acetate + isobutyl alcohol | cytosol | - | - | -
r95_OLD: Ethyl acetate-hydrolyzing esterase | acetic ester + H2O ⇌ acetate + ethanol | cytosol | - | - | -
r976_OLD: Alcohol Acetyltransferase (ethanol) | acetyl-CoA + ethanol → CoA + acetic ester | cytosol | - | - | -
r979_OLD: Alcohol Acetyltransferase (isobutyl alcohol) | acetyl-CoA + isobutyl alcohol → CoA + isobutyl acetate | cytosol | - | - | -